Path2Models BMID000000141203: Histidine metabolism
Organism: Haemophilus somnus (strain 2336)
10 reactions and 2 genes.
The model assigns no subsystems; reactions are grouped by the KEGG pathway of their KEGG reaction, so a group may be only a fragment of its pathway. Arrows are two-way because the pipeline did not curate directions.

reaction | equation | compartment | EC | gene rule | PMID
5-Amino-2-oxopentanoate:2-oxoglutarate aminotransferase | 3-(imidazol-4-yl)-2-oxopropyl phosphate(2-) + L-glutamate <=> L-histidinol phosphate(1-) + 2-oxoglutarate | intracellular | 2.6.1.9 | hisC or MetaCyc_GHWT_997_MONOMER | -
L-Histidinol-phosphate phosphohydrolase | L-histidinol(1+) + phosphate <=> L-histidinol phosphate(1-) + H2O | intracellular | 3.1.3.15 | - | -
1-(5-phospho-D-ribosyl)-ATP:diphosphate phospho-alpha-D-ribosyl-transferase | ATP + 5-phosphoribosyl diphosphate <=> diphosphate(3-) + 1-(5-phospho-D-ribosyl)-ATP | intracellular | 2.4.2.17 | - | -
Phosphoribosyl-ATP pyrophosphohydrolase | H(+) + diphosphate(3-) + 1-(5-phosphoribosyl)-5'-AMP <=> 1-(5-phospho-D-ribosyl)-ATP + H2O | intracellular | 3.6.1.31 | - | -
1-(5-phospho-D-ribosyl)-AMP 1,6-hydrolase | 1-(5-phospho-D-ribosyl)-5-[(5-phospho-D-ribosylamino)methylideneamino]imidazole-4-carboxamide(4-) <=> 1-(5-phosphoribosyl)-5'-AMP + H2O | intracellular | 3.5.4.19 | - | -
N-(5'-Phospho-D-ribosylformimino)-5-amino-1- (5''-phospho-D-ribosyl)-4-imidazolecarboxamide ketol-isomerase | 1-(5-phospho-D-ribosyl)-5-[(5-phospho-D-ribosylamino)methylideneamino]imidazole-4-carboxamide(4-) <=> 5-[(5-phospho-1-deoxy-D-ribulos-1-ylimino)methylamino]-1-(5-phospho-D-ribosyl)imidazole-4-carboxamide | intracellular | 5.3.1.16 | - | -
R04558 | H(+) + D-erythro-1-(imidazol-4-yl)glycerol 3-phosphate(2-) + 5-amino-1-(5-phospho-D-ribosyl)imidazole-4-carboxamide(2-) + L-glutamate <=> 5-[(5-phospho-1-deoxy-D-ribulos-1-ylimino)methylamino]-1-(5-phospho-D-ribosyl)imidazole-4-carboxamide + L-glutamine zwitterion | intracellular | 2.4.2.-, 4.1.3.- | - | -
D-erythro-1-(Imidazol-4-yl)glycerol 3-phosphate hydro-lyase | 3-(imidazol-4-yl)-2-oxopropyl phosphate(2-) + H2O <=> D-erythro-1-(imidazol-4-yl)glycerol 3-phosphate(2-) | intracellular | 4.2.1.19 | - | -
L-Histidinol:NAD+ oxidoreductase | H(+) + NADH(2-) + L-histidinal <=> L-histidinol(1+) + NAD(+) | intracellular | 1.1.1.23 | - | -
L-histidinal:NAD+ oxidoreductase | H2O + L-histidinal + NAD(+) <=> 2 H(+) + NADH(2-) + L-histidine zwitterion | intracellular | 1.1.1.23 | - | -